One subsystem of lane821s003044_shovill (franciscozorrilla/soil_auxo), a genome-scale metabolic model of an organism or community that the file does not name: 177 reactions and 134 genes (part 1 of 2).
The model file names no subsystems; reactions are grouped by the subsystem or pathway that their identifiers have in BiGG, VMH, KEGG or MetaCyc, so a group may be only a fragment of its pathway.

- 1,2-Diacyl-sn-glycerol (ditetradecanoyl, n-C14:0) [periplasm] → 1,2-Diacyl-sn-glycerol (ditetradecanoyl, n-C14:0) [cytosol]. 1,2 diacylglycerol transport via flipping (periplasm to cytoplasm, n-C14:0), no gene assigned.
- 1,2-Diacyl-sn-glycerol (dihexadecanoyl, n-C16:0) [periplasm] → 1,2-Diacyl-sn-glycerol (dihexadecanoyl, n-C16:0) [cytosol]. 1,2 diacylglycerol transport via flipping (periplasm to cytoplasm, n-C16:0), no gene assigned.
- 1,2-Diacyl-sn-glycerol (dioctadecanoyl, n-C18:0) [periplasm] → 1,2-Diacyl-sn-glycerol (dioctadecanoyl, n-C18:0) [cytosol]. 1,2 diacylglycerol transport via flipping (periplasm to cytoplasm, n-C18:0), no gene assigned.
- 1,2-Diacyl-sn-glycerol (dioctadec-11-enoyl, n-C18:1) [periplasm] → 1,2-Diacyl-sn-glycerol (dioctadec-11-enoyl, n-C18:1) [cytosol]. 1,2 diacylglycerol transport via flipping (periplasm to cytoplasm, n-C18:1), no gene assigned.
- 2,5-diketo-D-gluconate [periplasm] + H+ [periplasm] → 2,5-diketo-D-gluconate [cytosol] + H+ [cytosol]. 2 5 diketo D gluconate transport via proton symport  reversible  periplasm, no gene assigned.
- 2-Acyl-sn-glycero-3-phosphoethanolamine (n-C12:0) [periplasm] → 2-Acyl-sn-glycero-3-phosphoethanolamine (n-C12:0) [cytosol]. 2-Acyl-sn-glycero-3-phosphoethanolamine (n-C12:0) transporter via facilitated diffusion (periplasm), no gene assigned.
- 2-Acyl-sn-glycero-3-phosphoethanolamine (n-C14:0) [periplasm] → 2-Acyl-sn-glycero-3-phosphoethanolamine (n-C14:0) [cytosol]. 2-Acyl-sn-glycero-3-phosphoethanolamine (n-C14:0) transporter via facilitated diffusion (periplasm), no gene assigned.
- 2-Acyl-sn-glycero-3-phosphoethanolamine (n-C14:1) [periplasm] → 2-Acyl-sn-glycero-3-phosphoethanolamine (n-C14:1) [cytosol]. 2-Acyl-sn-glycero-3-phosphoethanolamine (n-C14:1) transporter via facilitated diffusion (periplasm), no gene assigned.
- 2-Acyl-sn-glycero-3-phosphoethanolamine (n-C16:0) [periplasm] → 2-Acyl-sn-glycero-3-phosphoethanolamine (n-C16:0) [cytosol]. 2-Acyl-sn-glycero-3-phosphoethanolamine (n-C16:0) transporter via facilitated diffusion (periplasm), no gene assigned.
- 2-Acyl-sn-glycero-3-phosphoethanolamine (n-C16:1) [periplasm] → 2-Acyl-sn-glycero-3-phosphoethanolamine (n-C16:1) [cytosol]. 2-Acyl-sn-glycero-3-phosphoethanolamine (n-C16:1) transporter via facilitated diffusion (periplasm), no gene assigned.
- 2-Acyl-sn-glycero-3-phosphoethanolamine (n-C18:0) [periplasm] → 2-Acyl-sn-glycero-3-phosphoethanolamine (n-C18:0) [cytosol]. 2-Acyl-sn-glycero-3-phosphoethanolamine (n-C18:0) transporter via facilitated diffusion (periplasm), no gene assigned.
- 2-Acyl-sn-glycero-3-phosphoethanolamine (n-C18:1) [periplasm] → 2-Acyl-sn-glycero-3-phosphoethanolamine (n-C18:1) [cytosol]. 2-Acyl-sn-glycero-3-phosphoethanolamine (n-C18:1) transporter via facilitated diffusion (periplasm), no gene assigned.
- 2-Acyl-sn-glycero-3-phosphoglycerol (n-C12:0) [periplasm] → 2-Acyl-sn-glycero-3-phosphoglycerol (n-C12:0) [cytosol]. 2-Acyl-sn-glycero-3-phosphoglycerol (n-C12:0) transporter via facilitated diffusion (periplasm), no gene assigned.
- 2-Acyl-sn-glycero-3-phosphoglycerol (n-C14:0) [periplasm] → 2-Acyl-sn-glycero-3-phosphoglycerol (n-C14:0) [cytosol]. 2-Acyl-sn-glycero-3-phosphoglycerol (n-C14:0) transporter via facilitated diffusion (periplasm), no gene assigned.
- 2-Acyl-sn-glycero-3-phosphoglycerol (n-C14:1) [periplasm] → 2-Acyl-sn-glycero-3-phosphoglycerol (n-C14:1) [cytosol]. 2-Acyl-sn-glycero-3-phosphoglycerol (n-C14:1) transporter via facilitated diffusion (periplasm), no gene assigned.
- 2-Acyl-sn-glycero-3-phosphoglycerol (n-C16:0) [periplasm] → 2-Acyl-sn-glycero-3-phosphoglycerol (n-C16:0) [cytosol]. 2-Acyl-sn-glycero-3-phosphoglycerol (n-C16:0) transporter via facilitated diffusion (periplasm), no gene assigned.
- 2-Acyl-sn-glycero-3-phosphoglycerol (n-C16:1) [periplasm] → 2-Acyl-sn-glycero-3-phosphoglycerol (n-C16:1) [cytosol]. 2-Acyl-sn-glycero-3-phosphoglycerol (n-C16:1) transporter via facilitated diffusion (periplasm), no gene assigned.
- 2-Acyl-sn-glycero-3-phosphoglycerol (n-C18:0) [periplasm] → 2-Acyl-sn-glycero-3-phosphoglycerol (n-C18:0) [cytosol]. 2-Acyl-sn-glycero-3-phosphoglycerol (n-C18:0) transporter via facilitated diffusion (periplasm), no gene assigned.
- 2-Acyl-sn-glycero-3-phosphoglycerol (n-C18:1) [periplasm] → 2-Acyl-sn-glycero-3-phosphoglycerol (n-C18:1) [cytosol]. 2-Acyl-sn-glycero-3-phosphoglycerol (n-C18:1) transporter via facilitated diffusion (periplasm), no gene assigned.
- N-Acetyl-D-glucosamine [periplasm] + Phosphoenolpyruvate [cytosol] → N-Acetyl-D-glucosamine 6-phosphate [cytosol] + Pyruvate [cytosol]. N-Acetyl-D-glucosamine transport via PEP:Pyr PTS  (periplasm), encoded by contig00041_18.
- Acetate [periplasm] + H+ [periplasm] → Acetate [cytosol] + H+ [cytosol]. Acetate transport out via proton symport (periplasm), no gene assigned.
- 2-Oxoglutarate [periplasm] + H+ [periplasm] → 2-Oxoglutarate [cytosol] + H+ [cytosol]. 2-oxoglutarate reversible transport via symport (periplasm), encoded by contig00009_202.
- D-Alanyl-D-alanine [periplasm] + ATP [cytosol] + H2O [cytosol] → ADP [cytosol] + D-Alanyl-D-alanine [cytosol] + H+ [cytosol] + Phosphate [cytosol]. D-alanyl-D-alanine (DalaDala) transport via ABC system (periplasm), encoded by (contig00008_19 and contig00008_47 and contig00012_61 and contig00012_63) or (contig00008_19 and contig00012_61 and contig00012_63 and contig00020_88) or (contig00001_316 and contig00001_317 and contig00001_318 and contig00001_319 and contig00001_322).
- L-Alanine [periplasm] + ATP [cytosol] + H2O [cytosol] → ADP [cytosol] + L-Alanine [cytosol] + H+ [cytosol] + Phosphate [cytosol]. L-alanine transport via ABC system (periplasm), encoded by (contig00001_135 and contig00010_37 and contig00023_70 and contig00023_71) or (contig00001_135 and contig00010_37 and contig00023_70 and contig00023_71 and contig00023_72) or (contig00001_135 and contig00023_70 and contig00023_71 and contig00023_72 and contig00079_13).
- Arsenite [cytosol] + Sodium [periplasm] → Arsenite [periplasm] + Sodium [cytosol]. Arsenite transporter via sodium antiport (periplasm), encoded by contig00003_186.
- L-Aspartate [periplasm] + ATP [cytosol] + H2O [cytosol] → ADP [cytosol] + L-Aspartate [cytosol] + H+ [cytosol] + Phosphate [cytosol]. L-aspartate transport via ABC system (periplasm) (EC 3.6.3.21), encoded by contig00007_169 and contig00007_172 and contig00007_173 and contig00007_174.
- L-Aspartate [periplasm] ⇌ L-Aspartate [cytosol]. L-aspartate uptake via facillitated diffusion, no gene assigned.
- L-Aspartate [periplasm] + Succinate [cytosol] ⇌ L-Aspartate [cytosol] + Succinate [periplasm]. Succinate:aspartate antiporter (periplasm), no gene assigned.
- 2 H+ [periplasm] + Succinate [periplasm] → 2 H+ [cytosol] + Succinate [cytosol]. Succinate transport via proton symport (2 H) (periplasm), encoded by contig00013_85.
- L-Aspartate [periplasm] + 2 H+ [periplasm] → L-Aspartate [cytosol] + 2 H+ [cytosol]. Aspartate transport via proton symport (2 H) (periplasm), encoded by contig00013_85.
- ATP [cytosol] + Butanesulfonate [periplasm] + H2O [cytosol] → ADP [cytosol] + Butanesulfonate [cytosol] + H+ [cytosol] + Phosphate [cytosol]. Butanesulfonate transport via ABC system (periplasm), encoded by contig00002_299 or (contig00002_299 and contig00003_168) or (contig00004_5 and contig00012_32) or (contig00012_32 and contig00023_36) or (contig00002_299 and contig00003_168 and contig00003_169).
- Benzoate [periplasm] + H+ [periplasm] → Benzoate [cytosol] + H+ [cytosol]. Benzoate transport in via proton symport (periplasm), no gene assigned.
- Cadmium [cytosol] + H+ [periplasm] + Potassium [periplasm] → Cadmium [periplasm] + H+ [cytosol] + Potassium [cytosol]. Cadmium (Cd+2) transport out via proton antiport (periplasm), encoded by (contig00006_166 and contig00058_7) or (contig00009_138 and contig00009_139).
- ATP [cytosol] + Cys Gly [periplasm] + H2O [cytosol] → ADP [cytosol] + Cys Gly [cytosol] + H+ [cytosol] + Phosphate [cytosol]. L-Cysteinylglycine (Cys-Gly) transport via ABC system (periplasm), encoded by contig00001_316 and contig00001_317 and contig00001_318 and contig00001_319 and contig00001_322.
- CO2 [periplasm] ⇌ CO2 [cytosol]. CO2 transporter via diffusion (periplasm), spontaneous (no gene).
- Co2+ [cytosol] + H+ [periplasm] + Potassium [periplasm] → Co2+ [periplasm] + H+ [cytosol] + Potassium [cytosol]. Cobalt transport out via proton antiporter (periplasm), encoded by (contig00006_166 and contig00058_7) or (contig00009_138 and contig00009_139).
- ATP [cytosol] + L-Carnitine [periplasm] + H2O [cytosol] → ADP [cytosol] + L-Carnitine [cytosol] + H+ [cytosol] + Phosphate [cytosol]. L-carnitine transport via ABC system (periplasm), encoded by contig00006_78 and contig00006_79 and contig00006_80.
- L-Carnitine [periplasm] + H+ [periplasm] → L-Carnitine [cytosol] + H+ [cytosol]. L-carnitine outward transport (H+ antiport), encoded by contig00026_33.
- ATP [cytosol] + Crotonobetaine [periplasm] + H2O [cytosol] → ADP [cytosol] + Crotonobetaine [cytosol] + H+ [cytosol] + Phosphate [cytosol]. Crotonobetaine transport via ABC system (periplasm), encoded by contig00006_78 and contig00006_79 and contig00006_80.
- Crotonobetaine [periplasm] + H+ [periplasm] ⇌ Crotonobetaine [cytosol] + H+ [cytosol]. Cronobetaine outward transport (H+ antiport), encoded by contig00026_33.
- ATP [cytosol] + Copper [periplasm] + H2O [cytosol] → ADP [cytosol] + Copper [cytosol] + H+ [cytosol] + Phosphate [cytosol]. Copper transport via ABC system (periplasm) (EC 3.6.3.4), encoded by contig00109_2.
- D-Alanine [periplasm] + ATP [cytosol] + H2O [cytosol] → ADP [cytosol] + D-Alanine [cytosol] + H+ [cytosol] + Phosphate [cytosol]. D-alanine transport via ABC peptide transporter, no gene assigned.
- 1-deoxy-D-xylulose [periplasm] + H+ [periplasm] → 1-deoxy-D-xylulose [cytosol] + H+ [cytosol]. 1-deoxy-d-xyluose transport, no gene assigned.
- ATP [cytosol] + Ethanesulfonate [periplasm] + H2O [cytosol] → ADP [cytosol] + Ethanesulfonate [cytosol] + H+ [cytosol] + Phosphate [cytosol]. Ethanesulfonate transport via ABC system (periplasm), encoded by contig00002_299 or (contig00002_299 and contig00003_168) or (contig00004_5 and contig00012_32) or (contig00012_32 and contig00023_36) or (contig00002_299 and contig00003_168 and contig00003_169).
- Ethanol [periplasm] ⇌ Ethanol [cytosol]. Ethanol reversible transport via diffusion (periplasm), spontaneous (no gene).
- ATP [cytosol] + CoA [cytosol] + H+ [periplasm] + Isobutyrate [periplasm] → AMP [cytosol] + H+ [cytosol] + Isobutyryl-CoA [cytosol] + Diphosphate [cytosol]. Fatty-acid--CoA ligase (isobutanoate transport via vectoral Co-A coupling), encoded by contig00004_181.
- ATP [cytosol] + Butyrate (n-C4:0) [periplasm] + CoA [cytosol] + H+ [periplasm] → AMP [cytosol] + Butanoyl-CoA [cytosol] + H+ [cytosol] + Diphosphate [cytosol]. Fatty-acid--CoA ligase (butanoate transport via vectoral Co-A coupling), encoded by contig00004_181.
- 3-Methylbutanoic acid [periplasm] + ATP [cytosol] + CoA [cytosol] + H+ [periplasm] → AMP [cytosol] + H+ [cytosol] + Isovaleryl-CoA [cytosol] + Diphosphate [cytosol]. Fatty-acid--CoA ligase (isovalerate transport via vectoral Co-A coupling), encoded by contig00004_181.
- ATP [cytosol] + CoA [cytosol] + H+ [periplasm] + Pentanoate [periplasm] → AMP [cytosol] + H+ [cytosol] + Diphosphate [cytosol] + Pentanoyl-CoA [cytosol]. Fatty-acid--CoA ligase (pentanoate / valerate transport via vectoral Co-A coupling), encoded by contig00004_181.
- Iron (Fe3+) [periplasm] + GTP [cytosol] + H2O [cytosol] → Iron (Fe3+) [cytosol] + GDP [cytosol] + H+ [cytosol] + Phosphate [cytosol]. Iron (III) transport via ABC system (GTP) (periplasm), encoded by contig00029_26.
- ATP [cytosol] + Enterochelin [cytosol] + H2O [cytosol] → ADP [cytosol] + Enterochelin [periplasm] + H+ [cytosol] + Phosphate [cytosol]. Enterochelin transport2 via ABC system periplasm, encoded by contig00005_175.
- Enterochelin [cytosol] + H+ [periplasm] → Enterochelin [periplasm] + H+ [cytosol]. Enterochelin transport (secretion), encoded by contig00043_9.
- Fructoselysine [periplasm] + H+ [periplasm] → Fructoselysine [cytosol] + H+ [cytosol]. Fructoselysine transport via proton symport (periplasm), no gene assigned.
- Fumarate [periplasm] + 2 H+ [periplasm] → Fumarate [cytosol] + 2 H+ [cytosol]. Fumarate transport via proton symport (2 H) (periplasm), encoded by contig00013_85.
- ATP [cytosol] + Sn-Glycero-3-phosphocholine [periplasm] + H2O [cytosol] → ADP [cytosol] + Sn-Glycero-3-phosphocholine [cytosol] + H+ [cytosol] + Phosphate [cytosol]. Sn-glycerol-3-phosphocholine transport via ABC system (periplasm), encoded by contig00005_83 and contig00005_84 and contig00005_86 and contig00005_87.
- ATP [cytosol] + Sn-Glycero-3-phosphoethanolamine [periplasm] + H2O [cytosol] → ADP [cytosol] + Sn-Glycero-3-phosphoethanolamine [cytosol] + H+ [cytosol] + Phosphate [cytosol]. Sn-glycerol-3-phosphoethanolamine transport via ABC system (periplasm), encoded by contig00005_83 and contig00005_84 and contig00005_86 and contig00005_87.
- ATP [cytosol] + Glycerophosphoglycerol [periplasm] + H2O [cytosol] → ADP [cytosol] + Glycerophosphoglycerol [cytosol] + H+ [cytosol] + Phosphate [cytosol]. Sn-glycerol-3-phosphoglycerol transport via ABC system (periplasm), encoded by contig00005_83 and contig00005_84 and contig00005_86 and contig00005_87.
- D-Galacturonate [periplasm] + H+ [periplasm] → D-Galacturonate [cytosol] + H+ [cytosol]. D-galacturonate transport via proton symport, reversible (periplasm), no gene assigned.
- ATP [cytosol] + D-Galactose [periplasm] + H2O [cytosol] → ADP [cytosol] + D-Galactose [cytosol] + H+ [cytosol] + Phosphate [cytosol]. D-galactose transport via ABC system (periplasm) (EC 3.6.3.17), encoded by contig00004_22 or contig00010_45 or contig00051_5 or (contig00004_22 and contig00051_5).
- D-Galactose [periplasm] + H+ [periplasm] → D-Galactose [cytosol] + H+ [cytosol]. D-galactose transport in via proton symport (periplasm), encoded by contig00007_165.
- ATP [cytosol] + D-Glucose [periplasm] + H2O [cytosol] → ADP [cytosol] + D-Glucose [cytosol] + H+ [cytosol] + Phosphate [cytosol]. D-glucose transport via ABC system (periplasm) (EC 3.6.3.17), encoded by contig00010_45.
- D-Glucose [periplasm] + Phosphoenolpyruvate [cytosol] → D-Glucose 6-phosphate [cytosol] + Pyruvate [cytosol]. D-glucose transport via PEP:Pyr PTS (periplasm), encoded by contig00006_278 or contig00041_18 or (contig00006_278 and contig00041_18).
- D-Glucose [periplasm] + H+ [periplasm] → D-Glucose [cytosol] + H+ [cytosol]. D-glucose transport in via proton symport (periplasm), encoded by contig00007_165.
- ATP [cytosol] + L-Glutamate [periplasm] + H2O [cytosol] → ADP [cytosol] + L-Glutamate [cytosol] + H+ [cytosol] + Phosphate [cytosol]. L-glutamate transport via ABC system (periplasm) (EC 3.6.3.21), encoded by contig00007_169 and contig00007_172 and contig00007_173 and contig00007_174.
- ATP [cytosol] + Glycerol 2-phosphate [periplasm] + H2O [cytosol] → ADP [cytosol] + Glycerol 2-phosphate [cytosol] + H+ [cytosol] + Phosphate [cytosol]. Sn-Glycerol 2-phosphate transport via ABC system (periplasm), encoded by contig00005_83 and contig00005_84 and contig00005_86 and contig00005_87.
- ATP [cytosol] + Glycerol 3-phosphate [periplasm] + H2O [cytosol] → ADP [cytosol] + Glycerol 3-phosphate [cytosol] + H+ [cytosol] + Phosphate [cytosol]. Sn-Glycerol 3-phosphate transport via ABC system (periplasm) (EC 3.6.3.20), encoded by contig00005_83 and contig00005_84 and contig00005_86 and contig00005_87.
- Glycerol [cytosol] ⇌ Glycerol [periplasm]. Glycerol transport via channel (periplasm), spontaneous (no gene).
- H2O [periplasm] ⇌ H2O [cytosol]. H2O transport via diffusion (periplasm), encoded by contig00040_10 (can also be spontaneous).
- Hydrogen [periplasm] ⇌ Hydrogen [cytosol]. Hydrogen transport diffusion (periplasm), spontaneous (no gene).
- 3-hydroxycinnamic acid [periplasm] + H+ [periplasm] → 3-hydroxycinnamic acid [cytosol] + H+ [cytosol]. 3-hydroxycinnamic acid transport via proton symport, reversible (periplasm), encoded by contig00001_351.
- Mercury charged 2 [periplasm] → Mercury charged 2 [cytosol]. Mercury  Hg2  transport via diffusion  periplasm to cytoplasm, no gene assigned.
- ATP [cytosol] + H2O [cytosol] + Potassium [periplasm] → ADP [cytosol] + H+ [periplasm] + Potassium [cytosol] + Phosphate [cytosol]. H+/K+ gastric/non-gastric P-ATPase and ABC ATPase (periplasm) (EC 3.6.3.10, 3.6.3.12), encoded by contig00011_56 and contig00011_57.
- H+ [periplasm] + L-Homoserine [cytosol] → H+ [cytosol] + L-Homoserine [periplasm]. L-homoserineserine efflux via proton symport, encoded by contig00016_107.
- ATP [cytosol] + H2O [cytosol] + L-Isoleucine [periplasm] → ADP [cytosol] + H+ [cytosol] + L-Isoleucine [cytosol] + Phosphate [cytosol]. L-isoleucine transport via ABC system (periplasm), encoded by (contig00001_135 and contig00010_37 and contig00023_70 and contig00023_71) or (contig00001_135 and contig00010_37 and contig00023_70 and contig00023_71 and contig00023_72) or (contig00001_135 and contig00023_70 and contig00023_71 and contig00023_72 and contig00079_13) or (contig00001_227 and contig00001_232 and contig00014_19 and contig00014_20 and contig00079_11).
- H+ [periplasm] + Indole [periplasm] → H+ [cytosol] + Indole [cytosol]. Indole transport via proton symport, irreversible (periplasm), encoded by contig00006_199 or contig00013_64 or (contig00002_332 and contig00006_199) or (contig00006_199 and contig00006_200).
- ATP [cytosol] + H2O [cytosol] + Isethionic acid [periplasm] → ADP [cytosol] + H+ [cytosol] + Isethionic acid [cytosol] + Phosphate [cytosol]. Isethionate transport via ABC system (periplasm), encoded by contig00002_299 or (contig00002_299 and contig00003_168) or (contig00004_5 and contig00012_32) or (contig00012_32 and contig00023_36) or (contig00002_299 and contig00003_168 and contig00003_169).
- H+ [periplasm] + Lactose [cytosol] → H+ [cytosol] + Lactose [periplasm]. Lactose transport via proton aniport (periplasm), encoded by contig00008_123 or contig00014_29 or contig00016_36 or contig00028_37.
- L-Cysteate [periplasm] + ATP [cytosol] + H2O [cytosol] → L-Cysteate [cytosol] + ADP [cytosol] + H+ [cytosol] + Phosphate [cytosol]. L-cysteate transport via ABC system (periplasm), encoded by (contig00004_5 and contig00012_32) or (contig00012_32 and contig00023_36).
- ATP [cytosol] + H2O [cytosol] + L-Leucine [periplasm] → ADP [cytosol] + H+ [cytosol] + L-Leucine [cytosol] + Phosphate [cytosol]. L-leucine transport via ABC system (periplasm), encoded by (contig00001_135 and contig00010_37 and contig00023_70 and contig00023_71) or (contig00010_37 and contig00023_70 and contig00023_71 and contig00023_72) or (contig00001_135 and contig00010_37 and contig00023_70 and contig00023_71 and contig00023_72) or (contig00001_135 and contig00023_70 and contig00023_71 and contig00023_72 and contig00079_13) or (contig00001_227 and contig00001_232 and contig00014_19 and contig00014_20 and contig00079_11).
- 2 H+ [periplasm] + D-Malate [periplasm] → 2 H+ [cytosol] + D-Malate [cytosol]. D-Malate transport via proton symport (2 H) (periplasm), encoded by contig00013_85.
- ATP [cytosol] + H2O [cytosol] + Maltohexaose [periplasm] → ADP [cytosol] + H+ [cytosol] + Maltohexaose [cytosol] + Phosphate [cytosol]. Maltohexaose transport via ABC system (periplasm), encoded by (contig00003_196 and contig00043_23) or (contig00002_213 and contig00002_244 and contig00013_130) or (contig00002_213 and contig00003_196 and contig00013_130) or (contig00003_196 and contig00013_130 and contig00043_23).
- 2 H+ [periplasm] + L-Malate [periplasm] → 2 H+ [cytosol] + L-Malate [cytosol]. Malate transport via proton symport (2 H) (periplasm), encoded by contig00013_85.
- 5-Methylcytosine [periplasm] + H+ [periplasm] → 5-Methylcytosine [cytosol] + H+ [cytosol]. Cytosine transport in via proton symport  periplasm, no gene assigned.
- H+ [periplasm] + Melibiose [cytosol] → H+ [cytosol] + Melibiose [periplasm]. Melibiose transport in via antiport (periplasm), encoded by contig00008_123 or contig00014_29 or contig00016_36 or contig00028_37.
- Methanol [periplasm] ⇌ Methanol [cytosol]. Methanol reversible transport via diffusion (periplasm), spontaneous (no gene).
- ATP [cytosol] + H2O [cytosol] + D-Methionine [periplasm] → ADP [cytosol] + H+ [cytosol] + D-Methionine [cytosol] + Phosphate [cytosol]. D-methionine transport via ABC system (periplasm), encoded by (contig00005_123 and contig00005_124) or (contig00005_123 and contig00005_125) or (contig00005_123 and contig00005_124 and contig00005_125).
- ATP [cytosol] + H2O [cytosol] + L-Methionine [periplasm] → ADP [cytosol] + H+ [cytosol] + L-Methionine [cytosol] + Phosphate [cytosol]. L-methionine transport via ABC system (periplasm), encoded by (contig00005_123 and contig00005_124) or (contig00005_123 and contig00005_125) or (contig00005_123 and contig00005_124 and contig00005_125).
- ATP [cytosol] + H2O [cytosol] + Methanesulfonate [periplasm] → ADP [cytosol] + H+ [cytosol] + Methanesulfonate [cytosol] + Phosphate [cytosol]. Methanesulfonate transport via ABC system (periplasm), encoded by contig00002_299 or (contig00002_299 and contig00003_168) or (contig00004_5 and contig00012_32) or (contig00012_32 and contig00023_36) or (contig00002_299 and contig00003_168 and contig00003_169).
- H+ [periplasm] + Potassium [periplasm] + Nickel [cytosol] → H+ [cytosol] + Potassium [cytosol] + Nickel [periplasm]. Nickel transport out via antiport (periplasm), encoded by (contig00006_166 and contig00058_7) or (contig00009_138 and contig00009_139).
- H+ [periplasm] + Nitrate [periplasm] → H+ [cytosol] + Nitrate [cytosol]. Nitrate transport in via proton symport (periplasm), encoded by contig00020_96.
- 2 H+ [periplasm] + Oxaloacetate [periplasm] → 2 H+ [cytosol] + Oxaloacetate [cytosol]. Oxaloacetate transport via proton symport 2 H  periplasm, encoded by contig00013_85.
- 2 H+ [periplasm] + Orotate [periplasm] → 2 H+ [cytosol] + Orotate [cytosol]. Orotate transport via proton symport (2 H) (periplasm), encoded by contig00013_85.
- Formate [cytosol] + Oxalate [periplasm] ⇌ Formate [periplasm] + Oxalate [cytosol]. Oxalate:Formate antiporter (periplasm), encoded by contig00016_10.

Subsystem: Transport, Inner Membrane